Threonine and Lysine Metabolism in Bacillus atrophaeus SRCM101359
Subsystem of EMBL GEMs Bacillus atrophaeus SRCM101359, a genome-scale metabolic model of Bacillus atrophaeus SRCM101359. It holds 13 reactions and 17 genes.
The model file names no subsystems; reactions are grouped by the subsystem or pathway that their identifiers have in BiGG, VMH, KEGG or MetaCyc, so a group may be only a fragment of its pathway.

reaction | equation | compartment | EC | gene rule | PMID
ASPK: Aspartate kinase | L-Aspartate + ATP ⇌ 4-Phospho-L-aspartate + ADP | cytosol | 2.7.2.4 | AAHT65_RS21250 [WP_061572628_1] or dapG [WP_061670796_1] or WP_088116506.1 | -
ASAD: Aspartate-semialdehyde dehydrogenase | L-Aspartate 4-semialdehyde + NADP+ + Phosphate ⇌ 4-Phospho-L-aspartate + H+ + NADPH | cytosol | 1.2.1.11 | WP_088117177.1 | -
HSDy: Homoserine dehydrogenase (NADPH) | L-Homoserine + NADP+ ⇌ L-Aspartate 4-semialdehyde + H+ + NADPH | cytosol | 1.1.1.3 | WP_088118515.1 | -
DHDPS: Dihydrodipicolinate synthase | L-Aspartate 4-semialdehyde + Pyruvate → 2,3-Dihydrodipicolinate + H+ + 2 H2O | cytosol | - | WP_088117178.1 | -
DHDPRy: Dihydrodipicolinate reductase (NADPH) | 2,3-Dihydrodipicolinate + H+ + NADPH → NADP+ + 2,3,4,5-Tetrahydrodipicolinate | cytosol | 1.3.1.26 | WP_010789043.1 | -
THDPS: Tetrahydrodipicolinate succinylase | H2O + Succinyl-CoA + 2,3,4,5-Tetrahydrodipicolinate → CoA + N-Succinyl-2-L-amino-6-oxoheptanedioate | cytosol | 2.3.1.117 | WP_088118005.1 or WP_088118046.1 | -
SDPTA: Succinyldiaminopimelate transaminase | 2-Oxoglutarate + N-Succinyl-LL-2,6-diaminoheptanedioate ⇌ L-Glutamate + N-Succinyl-2-L-amino-6-oxoheptanedioate | cytosol | 2.6.1.17 | - | -
HSK: Homoserine kinase | ATP + L-Homoserine → ADP + H+ + O-Phospho-L-homoserine | cytosol | 2.7.1.39 | WP_088117903.1 | -
THRS: Threonine synthase | H2O + O-Phospho-L-homoserine → Phosphate + L-Threonine | cytosol | 4.2.3.1 | WP_088118514.1 | -
SDPDS: Succinyl-diaminopimelate desuccinylase | H2O + N-Succinyl-LL-2,6-diaminoheptanedioate → LL-2,6-Diaminoheptanedioate + Succinate | cytosol | 3.5.1.18 | AAHT65_RS19360 [WP_061572882_1] or AAHT65_RS18010 [WP_088117405_1] or WP_088117773.1 | -
DAPE: Diaminopimelate epimerase | LL-2,6-Diaminoheptanedioate ⇌ Meso-2,6-Diaminoheptanedioate | cytosol | 5.1.1.7 | WP_061669338.1 | -
DAPDC: Diaminopimelate decarboxylase | Meso-2,6-Diaminoheptanedioate + H+ → CO2 + L-Lysine | cytosol | 4.1.1.20 | lysA [WP_088117513_1] | -
LYSDC: Lysine decarboxylase | H+ + L-Lysine → 1,5-Diaminopentane + CO2 | cytosol | 4.1.1.18 | WP_088116339.1 | -